L-lysine degradation X in an organism or community that the file does not name
Subsystem of BH (cumbof/muODE), a genome-scale metabolic model of an organism or community that the file does not name. It holds 6 reactions and 5 genes.

1. 3-aminopropanal:NAD+ oxidoreductase (rxn00653_c0), EC 1.2.1.3
   2 H+ + NADH + beta-Alanine ⇌ H2O + NAD + 3-Aminopropanal  (cytosol)
   Genes: CP136423_1_1031 or CP136423_1_1070 or CP136423_1_3212 or CP136423_1_326
   KEGG R00904; MetaNetX MNXR95748

2. putrescine:2-oxoglutarate aminotransferase (rxn00856_c0), EC 2.6.1.82
   2-Oxoglutarate + Putrescine → L-Glutamate + 4-Aminobutanal  (cytosol)
   Genes: CP136423_1_2885
   KEGG R01155; MetaNetX MNXR103337

3. 4-aminobutanal:NAD+ 1-oxidoreductase (rxn01851_c0), EC 1.2.1.3
   H2O + NAD + 4-Aminobutanal → 2 H+ + NADH + GABA  (cytosol)
   Genes: CP136423_1_1031 or CP136423_1_1070 or CP136423_1_3212 or CP136423_1_326
   KEGG R02549; MetaNetX MNXR95191

4. rxn05118 (rxn05118_c0), EC 2.6.1.82
   4-Aminobutanal ⇌ H2O + 1-Pyrroline  (cytosol)
   Genes: CP136423_1_2885
   KEGG R07408; MetaNetX MNXR103470

5. 1-pyrroline dehydrogenase (rxn13788_c0), EC 1.2.1.19
   2 H2O + NAD + 1-Pyrroline → 2 H+ + NADH + GABA  (cytosol)
   Genes: CP136423_1_3212
   MetaNetX MNXR114986

6. glutarate-semialdehyde:NAD+ oxidoreductase (rxn01729_c0), EC 1.2.1.20
   H2O + NAD + 5-Oxopentanoate ⇌ 2 H+ + NADH + Glutarate  (cytosol)
   Genes: CP136423_1_3212
   KEGG R02401; MetaNetX MNXR102248

Genes: CP136423_1_1031, CP136423_1_1070, CP136423_1_3212, CP136423_1_326, CP136423_1_2885